cardiolipin biosynthesis I in an organism or community that the file does not name
Subsystem of filtered-Reactions.tbl (DriesClose/Validation-PaRMMoSaHN), a genome-scale metabolic model of an organism or community that the file does not name. It holds 14 reactions and 1 gene.

1. CDPdiacylglycerol:sn-glycerol-3-phosphate 3-phosphatidyltransferase (rxn06045_c0), EC 2.7.8.5
   Glycerol-3-phosphate + CDP-diacylglycerol ⇌ CMP + Phosphatidylglycerophosphate  (cytosol)
   Genes: KDHFCO_11555
   KEGG R01801; MetaNetX MNXR107179

2. Phosphatidylglycerol synthase (n-C12:0) (rxn09108_c0), EC 2.7.8.5
   Glycerol-3-phosphate + CDP-1,2-didodecanoylglycerol → CMP + Phosphatidylglycerophosphate didodecanoyl  (cytosol)
   Genes: KDHFCO_11555

3. Phosphatidylglycerol synthase (n-C14:0) (rxn09109_c0), EC 2.7.8.5
   Glycerol-3-phosphate + CDP-1,2-ditetradecanoylglycerol → CMP + Phosphatidylglycerophosphate ditetradecanoyl  (cytosol)
   Genes: KDHFCO_11555

4. Phosphatidylglycerol synthase (n-C14:1) (rxn09110_c0), EC 2.7.8.5
   Glycerol-3-phosphate + CDP-1,2-ditetradec-7-enoylglycerol → CMP + Phosphatidylglycerophosphate ditetradec-7-enoyl  (cytosol)
   Genes: KDHFCO_11555

5. Phosphatidylglycerol synthase (n-C16:0) (rxn09111_c0), EC 2.7.8.5
   Glycerol-3-phosphate + CDP-1,2-dihexadecanoylglycerol → CMP + Phosphatidylglycerophosphate dihexadecanoyl  (cytosol)
   Genes: KDHFCO_11555

6. Phosphatidylglycerol synthase (n-C16:1) (rxn09112_c0), EC 2.7.8.5
   Glycerol-3-phosphate + CDP-1,2-dihexadec-9-enoylglycerol → CMP + Phosphatidylglycerophosphate dihexadec-9-enoyl  (cytosol)
   Genes: KDHFCO_11555

7. Phosphatidylglycerol synthase (n-C18:0) (rxn09113_c0), EC 2.7.8.5
   Glycerol-3-phosphate + CDP-1,2-dioctadecanoylglycerol → CMP + Phosphatidylglycerophosphate dioctadecanoyl  (cytosol)
   Genes: KDHFCO_11555

8. Phosphatidylglycerol synthase (n-C18:1) (rxn09114_c0), EC 2.7.8.5
   Glycerol-3-phosphate + CDP-1,2-dioctadec-11-enoylglycerol → CMP + Phosphatidylglycerophosphate dioctadec-11-enoyl  (cytosol)
   Genes: KDHFCO_11555

9. isoheptadecanoyl-CDPdiacylglycerol:sn-glycerol-3-phosphate 3-phosphatidyltransferase (rxn10259_c0), EC 2.7.8.5
   Glycerol-3-phosphate + CDP-1,2-diisoheptadecanoylglycerol ⇌ CMP + Diisoheptadecanoylphosphatidylglycerophosphate  (cytosol)
   Genes: KDHFCO_11555

10. anteisoheptadecanoyl-CDPdiacylglycerol:sn-glycerol-3-phosphate 3-phosphatidyltransferase (rxn10260_c0), EC 2.7.8.5
   Glycerol-3-phosphate + CDP-1,2-dianteisoheptadecanoylglycerol ⇌ CMP + Dianteisoheptadecanoylphosphatidylglycerophosphate  (cytosol)
   Genes: KDHFCO_11555

11. isotetradecanoyl-CDPdiacylglycerol:sn-glycerol-3-phosphate 3-phosphatidyltransferase (rxn10261_c0), EC 2.7.8.5
   Glycerol-3-phosphate + CDP-1,2-diisotetradecanoylglycerol ⇌ CMP + Diisotetradecanoylphosphatidylglycerophosphate  (cytosol)
   Genes: KDHFCO_11555

12. isopentadecanoyl-CDPdiacylglycerol:sn-glycerol-3-phosphate 3-phosphatidyltransferase (rxn10262_c0), EC 2.7.8.5
   Glycerol-3-phosphate + CDP-1,2-diisopentadecanoylglycerol ⇌ CMP + Diisopentadecanoylphosphatidylglycerophosphate  (cytosol)
   Genes: KDHFCO_11555

13. anteisopentadecanoyl-CDPdiacylglycerol:sn-glycerol-3-phosphate 3-phosphatidyltransferase (rxn10263_c0), EC 2.7.8.5
   Glycerol-3-phosphate + CDP-1,2-dianteisopentadecanoylglycerol ⇌ CMP + Dianteisopentadecanoylphosphatidylglycerophosphate  (cytosol)
   Genes: KDHFCO_11555

14. isohexadecanoyl-CDPdiacylglycerol:sn-glycerol-3-phosphate 3-phosphatidyltransferase (rxn10264_c0), EC 2.7.8.5
   Glycerol-3-phosphate + CDP-1,2-diisohexadecanoylglycerol ⇌ CMP + Diisohexadecanoylphosphatidylglycerophosphate  (cytosol)
   Genes: KDHFCO_11555